Nitrogen metabolism in Escherichia coli str. K-12 substr. MG1655
Subsystem of Escherichia coli str. K-12 substr. MG1655 (matthiaskoenig/cy3sbml), a genome-scale metabolic model of Escherichia coli str. K-12 substr. MG1655. It holds 4 reactions and 6 genes.
The model file names no subsystems; reactions are grouped by the subsystem or pathway that their identifiers have in BiGG, VMH, KEGG or MetaCyc, so a group may be only a fragment of its pathway.

- H2O + Allantoin → H+ + Allantoate in the cytosol. allantoinase (EC 3.5.2.5), encoded by allB.
- CO2 + ATP + Ammonium → Carbamoyl phosphate + 2 H+ + ADP in the cytosol. Carbamate kinase (EC 2.7.2.2), encoded by yqeA or ybcF or yahI.
- 3 H+ + Cyanate + Bicarbonate → 2 CO2 + Ammonium in the cytosol. Cyanate aminohydrolase (EC 4.2.1.104), encoded by cynS.
- H2O + 2 H+ + (-)-Ureidoglycolate → CO2 + Glyoxylate + 2 Ammonium in the cytosol. Ureidoglycolate hydrolase (EC 3.5.1.116, 3.5.3.19), encoded by allA.

Genes: allB, yqeA, ybcF, yahI, cynS, allA